Pathway: Aminoacyl-tRNA biosynthesis - Mycobacterium intracellulare subsp. chimaera
KEGG pathway mchi00970
Organism: Mycobacterium intracellulare subsp. chimaera (Prokaryotes > Bacteria > Actinomycetota > Mycobacterium)
Genes are placed on KEGG's reference pathway by orthology. The organism may not use every step.
Class: Genetic Information Processing > Translation

Reactions:
L-Tyrosine => L-Tyrosyl-tRNA(Tyr). ATP + L-Tyrosine + tRNA(Tyr) <=> AMP + Diphosphate + L-Tyrosyl-tRNA(Tyr) (R02918, EC 6.1.1.1). Catalysed by tyrosyl-tRNA synthetase: AN480_15280.
L-Alanine => L-Alanyl-tRNA. ATP + L-Alanine + tRNA(Ala) <=> AMP + Diphosphate + L-Alanyl-tRNA (R03038, EC 6.1.1.7). Catalysed by alanyl-tRNA synthetase: AN480_17120.
L-Arginine => L-Arginyl-tRNA(Arg). ATP + L-Arginine + tRNA(Arg) <=> AMP + Diphosphate + L-Arginyl-tRNA(Arg) (R03646, EC 6.1.1.19). Catalysed by arginyl-tRNA synthetase: AN480_07740.
L-Asparaginyl-tRNA(Asn) => L-Aspartyl-tRNA(Asn). L-Asparaginyl-tRNA(Asn) + L-Glutamate + Orthophosphate + ADP <=> L-Aspartyl-tRNA(Asn) + L-Glutamine + ATP + H2O (R04212, EC 6.3.5.6). Catalysed by aspartyl-tRNA(Asn)/glutamyl-tRNA(Gln) amidotransferase subunit A: AN480_19435; aspartyl-tRNA(Asn)/glutamyl-tRNA(Gln) amidotransferase subunit B: AN480_19420; aspartyl-tRNA(Asn)/glutamyl-tRNA(Gln) amidotransferase subunit C: AN480_19440.
L-Cysteine => L-Cysteinyl-tRNA(Cys). ATP + L-Cysteine + tRNA(Cys) <=> AMP + Diphosphate + L-Cysteinyl-tRNA(Cys) (R03650, EC 6.1.1.16). Catalysed by cysteinyl-tRNA synthetase: AN480_02410.
Glutaminyl-tRNA => L-Glutamyl-tRNA(Gln). Glutaminyl-tRNA + L-Glutamate + Orthophosphate + ADP <=> L-Glutamyl-tRNA(Gln) + L-Glutamine + ATP + H2O (R03905, EC 6.3.5.7). Catalysed by aspartyl-tRNA(Asn)/glutamyl-tRNA(Gln) amidotransferase subunit A: AN480_19435; aspartyl-tRNA(Asn)/glutamyl-tRNA(Gln) amidotransferase subunit B: AN480_19420; aspartyl-tRNA(Asn)/glutamyl-tRNA(Gln) amidotransferase subunit C: AN480_19440.
Glycine => Glycyl-tRNA(Gly). ATP + Glycine + tRNA(Gly) <=> AMP + Diphosphate + Glycyl-tRNA(Gly) (R03654, EC 6.1.1.14). Catalysed by glycyl-tRNA synthetase: AN480_10325.
L-Histidine => L-Histidyl-tRNA(His). ATP + L-Histidine + tRNA(His) <=> AMP + Diphosphate + L-Histidyl-tRNA(His) (R03655, EC 6.1.1.21). Catalysed by histidyl-tRNA synthetase: AN480_17500.
L-Isoleucine => L-Isoleucyl-tRNA(Ile). ATP + L-Isoleucine + tRNA(Ile) <=> AMP + Diphosphate + L-Isoleucyl-tRNA(Ile) (R03656, EC 6.1.1.5). Catalysed by isoleucyl-tRNA synthetase: AN480_16020.
L-Leucine => L-Leucyl-tRNA. ATP + L-Leucine + tRNA(Leu) <=> AMP + Diphosphate + L-Leucyl-tRNA (R03657, EC 6.1.1.4). Catalysed by leucyl-tRNA synthetase: AN480_00265.
L-Lysine => L-Lysyl-tRNA. ATP + L-Lysine + tRNA(Lys) <=> AMP + Diphosphate + L-Lysyl-tRNA (R03658, EC 6.1.1.6). Catalysed by lysyl-tRNA synthetase, class II: AN480_02335, AN480_15470.
L-Methionine => L-Methionyl-tRNA. ATP + L-Methionine + tRNA(Met) <=> AMP + Diphosphate + L-Methionyl-tRNA (R03659, EC 6.1.1.10). Catalysed by methionyl-tRNA synthetase: AN480_06305.
L-Methionyl-tRNA + 10-Formyltetrahydrofolate <=> Tetrahydrofolate + N-Formylmethionyl-tRNA (R03940, EC 2.1.2.9). Catalysed by methionyl-tRNA formyltransferase: AN480_16890, AN480_20840.
L-Phenylalanine => L-Phenylalanyl-tRNA(Phe). ATP + L-Phenylalanine + tRNA(Phe) <=> AMP + Diphosphate + L-Phenylalanyl-tRNA(Phe) (R03660, EC 6.1.1.20). Catalysed by phenylalanyl-tRNA synthetase alpha chain: AN480_15430; phenylalanyl-tRNA synthetase beta chain: AN480_15425.
L-Proline => L-Prolyl-tRNA(Pro). ATP + L-Proline + tRNA(Pro) <=> AMP + Diphosphate + L-Prolyl-tRNA(Pro) (R03661, EC 6.1.1.15). Catalysed by prolyl-tRNA synthetase: AN480_18665.
L-Serine => L-Seryl-tRNA(Ser). ATP + L-Serine + tRNA(Ser) <=> AMP + Diphosphate + L-Seryl-tRNA(Ser) (R03662, EC 6.1.1.11). Catalysed by seryl-tRNA synthetase: AN480_01030.
L-Threonine => L-Threonyl-tRNA(Thr). ATP + L-Threonine + tRNA(Thr) <=> AMP + Diphosphate + L-Threonyl-tRNA(Thr) (R03663, EC 6.1.1.3). Catalysed by threonyl-tRNA synthetase: AN480_27315, AN480_17655.
L-Tryptophan => L-Tryptophanyl-tRNA(Trp). ATP + L-Tryptophan + tRNA(Trp) <=> AMP + Diphosphate + L-Tryptophanyl-tRNA(Trp) (R03664, EC 6.1.1.2). Catalysed by tryptophanyl-tRNA synthetase: AN480_21915.
L-Valine => L-Valyl-tRNA(Val). ATP + L-Valine + tRNA(Val) <=> AMP + Diphosphate + L-Valyl-tRNA(Val) (R03665, EC 6.1.1.9). Catalysed by valyl-tRNA synthetase: AN480_08785.
L-Aspartate => L-Aspartyl-tRNA(Asp). tRNA(Asp) + L-Aspartate + ATP <=> L-Aspartyl-tRNA(Asp) + Diphosphate + AMP (R05577, EC 6.1.1.12). Catalysed by aspartyl-tRNA synthetase: AN480_17190.
L-Glutamate => L-Glutamyl-tRNA(Glu). tRNA(Glu) + L-Glutamate + ATP <=> L-Glutamyl-tRNA(Glu) + Diphosphate + AMP (R05578, EC 6.1.1.17). Catalysed by glutamyl-tRNA synthetase: AN480_19350.
L-Serine => L-Seryl-tRNA(Sec). ATP + L-Serine + tRNA(Sec) <=> AMP + Diphosphate + L-Seryl-tRNA(Sec) (R08218, EC 6.1.1.11). Catalysed by seryl-tRNA synthetase: AN480_01030.

Other genes on the map:
AN480_00045: tRNA-Ala [K14218]
AN480_06040: tRNA-Ala [K14218]
AN480_20055: tRNA-Ala [K14218]
AN480_28075: tRNA-Ala [K14218]
AN480_05740: tRNA-Arg [K14219]
AN480_01315: tRNA-Arg [K14219]
AN480_07735: tRNA-Arg [K14219]
AN480_08600: tRNA-Arg [K14219]
AN480_28090: tRNA-Arg [K14219]
AN480_28095: tRNA-Arg [K14219]
AN480_28105: tRNA-Arg [K14219]
AN480_10360: tRNA-Asn [K14220]
AN480_28040: tRNA-Asn [K14220]
AN480_03410: tRNA-Asp [K14221]
AN480_28070: tRNA-Asp [K14221]
AN480_28010: tRNA-Cys [K14222]
AN480_17865: tRNA-Cys [K14222]
AN480_28050: tRNA-Gln [K14223]
AN480_28055: tRNA-Gln [K14223]
AN480_19345: tRNA-Gln [K14223]
AN480_06380: tRNA-Gln [K14223]
AN480_03405: tRNA-Glu [K14224]
AN480_19340: tRNA-Glu [K14224]
AN480_24635: tRNA-Gly [K14225]
AN480_08720: tRNA-Gly [K14225]
AN480_17860: tRNA-Gly [K14225]
AN480_28005: tRNA-Gly [K14225]
AN480_08515: tRNA-His [K14226]
AN480_28085: tRNA-His [K14226]
AN480_00040: tRNA-Ile [K14227]
AN480_28065: tRNA-Ile [K14227]
AN480_08010: tRNA-Leu [K14228]
AN480_27990: tRNA-Leu [K14228]
AN480_28100: tRNA-Leu [K14228]
AN480_11850: tRNA-Leu [K14228]
AN480_15640: tRNA-Leu [K14228]
AN480_06500: tRNA-Leu [K14228]
AN480_00140: tRNA-Leu [K14228]
AN480_27985: tRNA-Leu [K14228]
AN480_27995: tRNA-Lys [K14229]
AN480_03400: tRNA-Lys [K14229]
AN480_08485: tRNA-Lys [K14229]
AN480_28000: tRNA-Lys [K14229]
AN480_28030: tRNA-Met [K14230]
AN480_10495: tRNA-Met [K14230]
AN480_20885: tRNA-Met [K14230]
AN480_23030: tRNA-Met [K14230]
AN480_03415: tRNA-Phe [K14231]
AN480_28060: tRNA-Phe [K14231]
AN480_28020: tRNA-Pro [K14232]
AN480_08725: tRNA-Pro [K14232]
AN480_01965: tRNA-Pro [K14232]
AN480_15180: tRNA-Pro [K14232]
AN480_01270: tRNA-Ser [K14233]
AN480_01450: tRNA-Ser [K14233]
AN480_01695: tRNA-Ser [K14233]
AN480_01310: tRNA-Ser [K14233]
AN480_28080: tRNA-Ser [K14233]
AN480_02955: tRNA-Thr [K14234]
AN480_23035: tRNA-Thr [K14234]
AN480_02170: tRNA-Thr [K14234]
AN480_28115: tRNA-Thr [K14234]
AN480_28015: tRNA-Trp [K14235]
AN480_23005: tRNA-Trp [K14235]
AN480_23210: tRNA-Tyr [K14236]
AN480_28025: tRNA-Val [K14237]
AN480_17855: tRNA-Val [K14237]
AN480_11315: tRNA-Val [K14237]
AN480_17870: tRNA-Val [K14237]
